GCF_000154205.1_ASM15420v1_genomic (zimmmermann-kogadeeva-group/GEMsembler): glycolysis II (from fructose 6-phosphate)
Organism: an organism or community that the file does not name
39 reactions and 15 genes.

reaction | equation | compartment | EC | gene rule | PMID
rxn00459_c0: 2-phospho-D-glycerate hydro-lyase (phosphoenolpyruvate-forming) | 2-Phospho-D-glycerate <-> H2O + Phosphoenolpyruvate | cytosol | 4.2.1.11 | NZ_DS362241.1_147813_149093 or NZ_DS362249.1_208053_209306 | -
rxn00148_c0: ATP:pyruvate 2-O-phosphotransferase | H+ + ADP + Phosphoenolpyruvate -> Pyruvate + ATP | cytosol | 2.7.1.40 | NZ_DS362248.1_325996_324602 | -
rxn00147_c0: ATP:pyruvate,water phosphotransferase | Pyruvate + H2O + ATP -> 3 H+ + Phosphate + AMP + Phosphoenolpyruvate | cytosol | 2.7.9.2 | - | -
rxn00304_c0: GTP:pyruvate 2-O-phosphotransferase | H+ + Phosphoenolpyruvate + GDP -> Pyruvate + GTP | cytosol | 2.7.1.40 | NZ_DS362248.1_325996_324602 | -
rxn00411_c0: CTP:pyruvate 2-O-phosphotransferase | H+ + Phosphoenolpyruvate + CDP -> Pyruvate + CTP | cytosol | 2.7.1.40 | NZ_DS362248.1_325996_324602 | -
rxn00554_c0: CTP:D-fructose-6-phosphate 1-phosphotransferase | CTP + D-fructose-6-phosphate -> H+ + CDP + D-fructose-1,6-bisphosphate | cytosol | 2.7.1.11 | NZ_DS362238.1_104237_105211 or NZ_DS362239.1_78042_77065 or NZ_DS362242.1_124917_125879 | -
rxn00549_c0: D-Fructose-1,6-bisphosphate 1-phosphohydrolase | H2O + D-fructose-1,6-bisphosphate -> Phosphate + D-fructose-6-phosphate | cytosol | 3.1.3.11 | NZ_DS362244.1_108976_110934 | -
rxn00545_c0: ATP:D-fructose-6-phosphate 1-phosphotransferase | ATP + D-fructose-6-phosphate -> H+ + ADP + D-fructose-1,6-bisphosphate | cytosol | 2.7.1.11 | NZ_DS362238.1_104237_105211 or NZ_DS362239.1_78042_77065 or NZ_DS362242.1_124917_125879 | -
rxn00786_c0: D-fructose-1,6-bisphosphate D-glyceraldehyde-3-phosphate-lyase (glycerone-phosphate-forming) | D-fructose-1,6-bisphosphate <-> Glycerone-phosphate + Glyceraldehyde3-phosphate | cytosol | 4.1.2.13, 4.1.2.7 | NZ_DS362238.1_101302_102342 or NZ_DS362241.1_133485_132493 | -
rxn00747_c0: D-glyceraldehyde-3-phosphate aldose-ketose-isomerase | Glyceraldehyde3-phosphate <-> Glycerone-phosphate | cytosol | 5.3.1.1 | NZ_DS362247.1_252179_252922 | -
rxn01334_c0: Sedoheptulose 1,7-bisphosphate D-glyceraldehyde-3-phosphate-lyase | Sedoheptulose 1,7-bisphosphate <-> Glycerone-phosphate + D-Erythrose4-phosphate | cytosol | 4.1.2.13, 4.1.2.7 | NZ_DS362238.1_101302_102342 or NZ_DS362241.1_133485_132493 | -
rxn01870_c0: D-Fructose 1-phosphate D-glyceraldehyde-3-phosphate-lyase | D-fructose-1-phosphate <-> Glycerone-phosphate + D-Glyceraldehyde | cytosol | 4.1.2.13, 4.1.2.7 | NZ_DS362238.1_101302_102342 or NZ_DS362241.1_133485_132493 | -
rxn15116_c0: beta-D-fructose-1,6-bisphosphate D-glyceraldehyde-3-phosphate-lyase (glycerone-phosphate-forming) | 1,6-di-O-phosphonato-beta-D-fructofuranose <-> Glycerone-phosphate + Glyceraldehyde3-phosphate | cytosol | 4.1.2.13, 4.1.2.7 | NZ_DS362238.1_101302_102342 or NZ_DS362241.1_133485_132493 | -
rxn00781_c0: D-Glyceraldehyde-3-phosphate:NAD+ oxidoreductase(phosphorylating) | Phosphate + NAD + Glyceraldehyde3-phosphate <-> H+ + NADH + 1,3-Bisphospho-D-glycerate | cytosol | 1.2.1.12 | NZ_DS362220.1_21258_22247 | -
rxn01100_c0: ATP:3-phospho-D-glycerate 1-phosphotransferase | ATP + 3-Phosphoglycerate <-> ADP + 1,3-Bisphospho-D-glycerate | cytosol | 2.7.2.3 | NZ_DS362240.1_137957_136692 | -
rxn00556_c0: UTP:D-fructose-6-phosphate 1-phosphotransferase | UTP + D-fructose-6-phosphate -> H+ + UDP + D-fructose-1,6-bisphosphate | cytosol | 2.7.1.11 | NZ_DS362238.1_104237_105211 or NZ_DS362239.1_78042_77065 or NZ_DS362242.1_124917_125879 | -
rxn00557_c0: ITP:D-fructose-6-phosphate 1-phosphotransferase | ITP + D-fructose-6-phosphate -> H+ + IDP + D-fructose-1,6-bisphosphate | cytosol | 2.7.1.11 | NZ_DS362238.1_104237_105211 or NZ_DS362239.1_78042_77065 or NZ_DS362242.1_124917_125879 | -
rxn00517_c0: ITP:pyruvate 2-O-phosphotransferase | H+ + Phosphoenolpyruvate + IDP -> Pyruvate + ITP | cytosol | 2.7.1.40 | NZ_DS362248.1_325996_324602 | -
rxn01348_c0: ITP:Sedoheptulose 7-phosphate 1-phosphotransferase | ITP + Sedoheptulose7-phosphate -> H+ + IDP + Sedoheptulose 1,7-bisphosphate | cytosol | 2.7.1.11 | NZ_DS362238.1_104237_105211 or NZ_DS362239.1_78042_77065 or NZ_DS362242.1_124917_125879 | -
rxn02317_c0: ITP:D-Tagatose 6-phosphate 1-phosphotransferase | ITP + D-Tagatose 6-phosphate -> H+ + IDP + D-Tagatose 1,6-biphosphate | cytosol | 2.7.1.11 | NZ_DS362238.1_104237_105211 or NZ_DS362239.1_78042_77065 or NZ_DS362242.1_124917_125879 | -
rxn15066_c0: ITP:D-fructose-6-phosphate 1-phosphotransferase | ITP + 6-O-phosphonato-beta-D-fructofuranose -> H+ + IDP + 1,6-di-O-phosphonato-beta-D-fructofuranose | cytosol | 2.7.1.11 | NZ_DS362238.1_104237_105211 or NZ_DS362239.1_78042_77065 or NZ_DS362242.1_124917_125879 | -
rxn15494_c0: beta-D-Fructose 1,6-bisphosphate 1-phosphohydrolase | H2O + 1,6-di-O-phosphonato-beta-D-fructofuranose -> Phosphate + 6-O-phosphonato-beta-D-fructofuranose | cytosol | 3.1.3.11 | NZ_DS362244.1_108976_110934 | -
rxn15063_c0: CTP:D-fructose-6-phosphate 1-phosphotransferase | CTP + 6-O-phosphonato-beta-D-fructofuranose -> H+ + CDP + 1,6-di-O-phosphonato-beta-D-fructofuranose | cytosol | 2.7.1.11 | NZ_DS362238.1_104237_105211 or NZ_DS362239.1_78042_77065 or NZ_DS362242.1_124917_125879 | -
rxn33589_c0: Fructose-bisphosphatase | H2O + 1,6-di-O-phosphonato-beta-D-fructofuranose -> Phosphate + D-fructose-6-phosphate | cytosol | 3.1.3.11 | NZ_DS362244.1_108976_110934 | -
rxn15065_c0: UTP:D-fructose-6-phosphate 1-phosphotransferase | UTP + 6-O-phosphonato-beta-D-fructofuranose -> H+ + UDP + 1,6-di-O-phosphonato-beta-D-fructofuranose | cytosol | 2.7.1.11 | NZ_DS362238.1_104237_105211 or NZ_DS362239.1_78042_77065 or NZ_DS362242.1_124917_125879 | -
rxn15493_c0: ATP:D-fructose-6-phosphate 1-phosphotransferase | ATP + 6-O-phosphonato-beta-D-fructofuranose -> H+ + ADP + 1,6-di-O-phosphonato-beta-D-fructofuranose | cytosol | 2.7.1.11 | NZ_DS362238.1_104237_105211 or NZ_DS362239.1_78042_77065 or NZ_DS362242.1_124917_125879 | -
rxn01346_c0: CTP:Sedoheptulose 7-phosphate 1-phosphotransferase | CTP + Sedoheptulose7-phosphate -> H+ + CDP + Sedoheptulose 1,7-bisphosphate | cytosol | 2.7.1.11 | NZ_DS362238.1_104237_105211 or NZ_DS362239.1_78042_77065 or NZ_DS362242.1_124917_125879 | -
rxn02315_c0: CTP:D-Tagatose 6-phosphate 1-phosphotransferase | CTP + D-Tagatose 6-phosphate -> H+ + CDP + D-Tagatose 1,6-biphosphate | cytosol | 2.7.1.11 | NZ_DS362238.1_104237_105211 or NZ_DS362239.1_78042_77065 or NZ_DS362242.1_124917_125879 | -
rxn00460_c0: UTP:pyruvate 2-O-phosphotransferase | H+ + UDP + Phosphoenolpyruvate -> Pyruvate + UTP | cytosol | 2.7.1.40 | NZ_DS362248.1_325996_324602 | -
rxn01347_c0: UTP:Sedoheptulose 7-phosphate 1-phosphotransferase | UTP + Sedoheptulose7-phosphate -> H+ + UDP + Sedoheptulose 1,7-bisphosphate | cytosol | 2.7.1.11 | NZ_DS362238.1_104237_105211 or NZ_DS362239.1_78042_77065 or NZ_DS362242.1_124917_125879 | -
rxn02316_c0: UTP:D-Tagatose 6-phosphate 1-phosphotransferase | UTP + D-Tagatose 6-phosphate -> H+ + UDP + D-Tagatose 1,6-biphosphate | cytosol | 2.7.1.11 | NZ_DS362238.1_104237_105211 or NZ_DS362239.1_78042_77065 or NZ_DS362242.1_124917_125879 | -
rxn00840_c0: dATP:pyruvate 2-O-phosphotransferase | H+ + Phosphoenolpyruvate + dADP -> Pyruvate + dATP | cytosol | 2.7.1.40 | NZ_DS362248.1_325996_324602 | -
rxn01354_c0: dGTP:pyruvate 2-O-phosphotransferase | H+ + Phosphoenolpyruvate + dGDP -> Pyruvate + dGTP | cytosol | 2.7.1.40 | NZ_DS362248.1_325996_324602 | -
rxn01667_c0: NTP:pyruvate O2-phosphotransferase | H+ + Phosphoenolpyruvate + NDP -> Pyruvate + NTP | cytosol | 2.7.1.40 | NZ_DS362248.1_325996_324602 | -
rxn01104_c0: 2,3-bisphospho-D-glycerate 2-phosphohydrolase | H2O + DPG -> 2 H+ + Phosphate + 3-Phosphoglycerate | cytosol | 5.4.2.11, 3.1.3.13 | NZ_DS362238.1_102359_103093 or NZ_DS362243.1_15340_16077 | -
rxn01106_c0: 2-Phospho-D-glycerate 2,3-phosphomutase | 2-Phospho-D-glycerate <-> 3-Phosphoglycerate | cytosol | 5.4.2.12 | NZ_DS362238.1_102359_103093 or NZ_DS362243.1_15340_16077 or NZ_DS362248.1_132331_130823 | -
rxn01343_c0: ATP:Sedoheptulose 7-phosphate 1-phosphotransferase | ATP + Sedoheptulose7-phosphate -> H+ + ADP + Sedoheptulose 1,7-bisphosphate | cytosol | 2.7.1.11 | NZ_DS362238.1_104237_105211 or NZ_DS362239.1_78042_77065 or NZ_DS362242.1_124917_125879 | -
rxn02314_c0: ATP:D-tagatose-6-phosphate 1-phosphotransferase | ATP + D-Tagatose 6-phosphate -> H+ + ADP + D-Tagatose 1,6-biphosphate | cytosol | 2.7.1.11 | NZ_DS362238.1_104237_105211 or NZ_DS362239.1_78042_77065 or NZ_DS362242.1_124917_125879 | -
rxn02936_c0: 3-Phospho-D-erythronate hydro-lyase | 3-Phospho-D-erythronate <-> H2O + Phosphoenol-4-deoxy-3-tetrulosonate | cytosol | 4.2.1.11 | NZ_DS362241.1_147813_149093 or NZ_DS362249.1_208053_209306 | -

Genes: NZ_DS362248.1_325996_324602, NZ_DS362241.1_147813_149093, NZ_DS362249.1_208053_209306, NZ_DS362238.1_104237_105211, NZ_DS362239.1_78042_77065, NZ_DS362242.1_124917_125879, NZ_DS362244.1_108976_110934, NZ_DS362247.1_252179_252922, NZ_DS362220.1_21258_22247, NZ_DS362238.1_101302_102342, NZ_DS362241.1_133485_132493, NZ_DS362240.1_137957_136692, NZ_DS362238.1_102359_103093, NZ_DS362243.1_15340_16077, NZ_DS362248.1_132331_130823